M_xanthus_model_V3_hdca (BondonMickael/M_xanthus-E_coli-Predation): molybdenum cofactor biosynthesis
Organism: an organism or community that the file does not name
6 reactions and 7 genes.
The model file names no subsystems; reactions are grouped by the subsystem or pathway that their identifiers have in BiGG, VMH, KEGG or MetaCyc, so a group may be only a fragment of its pathway.

1. ATP phosphohydrolase (molybdate-importing) [c], EC 3.6.3.29
   ATP [cytosol] + H2O [cytosol] + Molybdate [extracellular space] → ADP [cytosol] + H+ [cytosol] + Molybdate [cytosol] + Phosphate [cytosol]
   Genes: MXAN_6643 or MXAN_6644

2. adenylyl-molybdopterin:molybdate molybdate transferase (AMP-forming) [c], EC 2.10.1.1
   Adenylated molybdopterin + Molybdate → Molybdoenzyme molybdenum cofactor + AMP + H2O + H+  (cytosol)
   Genes: MXAN_4212 and MXAN_7413

3. [c], EC 4.6.1.17
   (8S)-3',8-cyclo-7,8-dihydroguanosine 5'-triphosphate + H2O + H+ ⇌ Precursor Z + PPi  (cytosol)
   Genes: MXAN_1956

4. [c], EC 2.8.1.12
   Precursor Z + 2 Thiocarboxylated-MPT-synthases ⇌ Molybdopterin + 2 Thi-S + 3 H+  (cytosol)
   Genes: MXAN_2564

5. thiocarboxylated molybdopterin synthase:cyclic pyranopterin monophosphate sulfurtransferase [c], EC 2.8.1.12
   2 MPT-Synthases + Molybdopterin + 3 H+ → Precursor Z + 2 Thiocarboxylated-MPT-synthases  (cytosol)
   Genes: MXAN_2564

6. adenylyltransferase and sulfurtransferase MOCS3 [c], EC 2.7.7.80
   Carboxyadenylated-MPT-synthases + PPi → MPT-Synthases + ATP + H+  (cytosol)
   Genes: MXAN_2588